Histidine metabolism in Pseudomonas stutzeri KOS6
Subsystem of AGORA2 Pseudomonas stutzeri KOS6, a genome-scale metabolic model of Pseudomonas stutzeri KOS6, version 2.01. It holds 12 reactions and 21 genes.
Reactions are grouped by the subsystem they have in other AGORA2 strains.

1. ATP phosphoribosyltransferase, EC 2.4.2.17
   ATP + 5-Phospho-alpha-D-ribose 1-diphosphate => Diphosphate + 1-(5-Phosphoribosyl)-ATP  (cytoplasm)
   Genes: B597_RS41770 or (unknown gene and B597_RS29825)

2. phosphoribosyl-ATP pyrophosphatase, EC 3.6.1.31
   H2O + 1-(5-Phosphoribosyl)-ATP => H+ + Diphosphate + 1-(5-Phosphoribosyl)-AMP  (cytoplasm)
   Genes: B597_RS35020 and B597_RS35015

3. phosphoribosyl-AMP cyclohydrolase, EC 3.5.4.19
   H2O + 1-(5-Phosphoribosyl)-AMP => 1-(5-Phosphoribosyl)-5-[(5-phosphoribosylamino)methylideneamino]imidazole-4-carboxamide  (cytoplasm)
   Genes: B597_RS35015 and B597_RS35020

4. 1-(5-phosphoribosyl)-5-[(5-phosphoribosylamino)methylideneamino)imidazole-4-carboxamide isomerase, EC 5.3.1.16
   1-(5-Phosphoribosyl)-5-[(5-phosphoribosylamino)methylideneamino]imidazole-4-carboxamide <=> 5-[(5-phospho-1-deoxyribulos-1-ylamino)methylideneamino]-1-(5-phosphoribosyl)imidazole-4-carboxamide  (cytoplasm)
   Genes: B597_RS32075

5. Imidazole-glycerol-3-phosphate synthase, EC 2.4.2.-
   L-glutamine + 5-[(5-phospho-1-deoxyribulos-1-ylamino)methylideneamino]-1-(5-phosphoribosyl)imidazole-4-carboxamide => 5-Amino-1-(5-Phospho-D-ribosyl)imidazole-4-carboxamide + D-erythro-1-(Imidazol-4-yl)glycerol 3-phosphate + L-glutamate + H+  (cytoplasm)
   Genes: B597_RS32085 and B597_RS32070

6. imidazoleglycerol-phosphate dehydratase, EC 4.2.1.19
   D-erythro-1-(Imidazol-4-yl)glycerol 3-phosphate => H2O + 3-(Imidazol-4-yl)-2-oxopropyl phosphate  (cytoplasm)
   Genes: B597_RS32090

7. Histidinol-phosphate aminotransferase (EC 2.6.1.9)
   2-Oxoglutarate + L-Histidinol phosphate <=> L-glutamate + 3-(Imidazol-4-yl)-2-oxopropyl phosphate  (cytoplasm)
   Genes: B597_RS41780 and B597_RS45915

8. histidinol-phosphatase, EC 3.1.3.15
   H2O + L-Histidinol phosphate => L-Histidinol + phosphate  (cytoplasm)
   Genes: B597_RS33840 or B597_RS32835

9. L-histidinol:NAD+ oxidoreductase
   L-Histidinol + NAD+ <=> H+ + L-Histidinal + NADH  (cytoplasm)
   Genes: B597_RS41775

10. L-histidinal:NAD+ oxidoreductase
   H2O + L-Histidinal + NAD+ => 2 H+ + L-histidine + NADH  (cytoplasm)
   Genes: B597_RS41775

11. Imidazole Acetaldeyde Dehydrogenase, EC 1.2.1.3
   H2O + imidazole-4-acetaldehyde + NAD+ => 2 H+ + imidazol-4-ylacetate + NADH  (cytoplasm)
   Genes: B597_RS33420 or B597_RS31660 or B597_RS38215 or B597_RS29900 or B597_RS45865 or B597_RS33030

12. iad[c] amidohydrolase, EC 3.5.1.4
   H2O + Indole-3-acetamide => indole-3-acetate + Ammonium  (cytoplasm)
   Genes: B597_RS44415 or B597_RS27565